# Pathogenic Escherichia coli infection - Escherichia coli O152:H28 SE11 (commensal)
KEGG pathway ecy05130
Organism: Escherichia coli O152:H28 SE11 (commensal) (Prokaryotes > Bacteria > Enterobacteria > Escherichia)
Derived from the reference map by orthology, which does not show that the pathway is active here.
Class: Human Diseases > Infectious disease: bacterial

Genes
ECSE_1499: glyceraldehyde-3-phosphate dehydrogenase [K00134; EC 1.2.1.12]
ECSE_1950: glyceraldehyde-3-phosphate dehydrogenase [K00134; EC 1.2.1.12]
ECSE_3119: putative type III secretion protein [K22487]
